Model Exported from COBRA Toolbox (emilpaulitz/PCM): Shikimate Pathway
Organism: Arabidopsis thaliana
7 reactions and 22 genes.

1. 5-O-(1-Carboxyvinyl)-3-phosphoshikimate phosphate-lyase (chorismate-forming), EC 4.2.3.5
   5-Enolpyruvyl-shikimate-3-phosphate → Orthophosphate + Chorismate  (chloroplast)
   Genes: CFC21_051643 or CFC21_058177 or CFC21_062255
   Rhea 21020, 21021; KEGG R01714; MetaNetX MNXR96709

2. Phosphoenolpyruvate:D-erythrose-4-phosphate C-(1-carboxyvinyl)transferase (phosphate hydrolysing, 2-carboxy-2-oxoethyl-forming), EC 2.5.1.54
   H2O, water + Phosphoenolpyruvate + Erythrose 4-phosphate ⇌ Orthophosphate + 3-Deoxy-D-arabino-heptulosonate-7-phosphate  (chloroplast)
   Genes: CFC21_015984 or CFC21_022414 or CFC21_028702 or lcl_CM022214.1_prot_KAF7000029.1_1936 or lcl_CM022215.1_prot_KAF7007482.1_2234 or lcl_CM022216.1_prot_KAF7014751.1_2019
   Rhea 14717, 14718; KEGG R01826; MetaNetX MNXR97218

3. 2-Dehydro-3-deoxy-D-arabino-heptonate 7-phosphate phosphate-lyase (cyclyzing), EC 4.2.3.4
   3-Deoxy-D-arabino-heptulosonate-7-phosphate → Orthophosphate + 3-Dehydroquinate  (chloroplast)
   Genes: CFC21_067065 or CFC21_072895 or lcl_CM022223.1_prot_KAF7060270.1_4040 or lcl_CM022224.1_prot_KAF7066979.1_4228
   Rhea 21968, 21969; KEGG R03083; MetaNetX MNXR153354

4. 3-dehydroquinate hydro-lyase, EC 4.2.1.10
   3-Dehydroquinate ⇌ H2O, water + 3-Dehydroshikimate  (chloroplast)
   Rhea 21096, 21097; KEGG R03084; MetaNetX MNXR153359

5. shikimate:NADP+ 3-oxidoreductase, EC 1.1.1.25, 1.1.1.282
   NADPH + H+, proton + 3-Dehydroshikimate → NADP+ + Shikimate  (chloroplast)
   Rhea 17737, 17738; KEGG R02413; MetaNetX MNXR104378

6. SA kinase, EC 2.7.1.71
   Adenosine 5-triphosphate + Shikimate → Adenosine 5-diphosphate + H+, proton + Shikimate 3-phosphate  (chloroplast)
   Genes: CFC21_093662 or CFC21_096856 or CFC21_101879 or CFC21_108269 or CFC21_108275
   Rhea 13121, 13122; KEGG R02412; MetaNetX MNXR104379

7. phosphoenolpyruvate:3-phosphoshikimate 5-O-(1-carboxyvinyl)-transferase, EC 2.5.1.19
   Phosphoenolpyruvate + Shikimate 3-phosphate ⇌ Orthophosphate + 5-Enolpyruvyl-shikimate-3-phosphate  (chloroplast)
   Genes: CFC21_107035 or lcl_CM022220.1_prot_KAF7045922.1_5144 or lcl_CM022229.1_prot_KAF7093265.1_848 or lcl_CM022231.1_prot_KAF7106294.1_819
   Rhea 21256, 21257; KEGG R03460; MetaNetX MNXR103226